Nucleotides in an organism or community that the file does not name
Subsystem of model (BioSystemsUM/merlinv4_paper), a genome-scale metabolic model of an organism or community that the file does not name. It holds 11 reactions and 25 genes.
The model file names no subsystems; reactions are grouped by the subsystem or pathway that their identifiers have in BiGG, VMH, KEGG or MetaCyc, so a group may be only a fragment of its pathway.

reaction | equation | compartment | EC | gene rule | PMID
IDPA: IDPC10H11N4O11P2+H2OH2O=>H++IMPC10H11N4O8P+Phosphate | IDP C10H11N4O11P2_C10H11N4O11P2 + H2O H2O_H2O → H+_H + IMP C10H11N4O8P_C10H11N4O8P + Phosphate_HPO4 | 3 | 3.6.1.64, 3.6.1.6, 3.6.1.5 | genemark_Scaffold_651-abinit-gene-0.33-mRNA-1 protein AED_0.02 eAED_0.02 QI_0|0.66|0.42|0.85|1|1|7|0|461 | -
SADT: H++ATPC10H12N5O13P3+Sulfate=>Adenosine5'-phosphosulfate+Diphosphate | H+_H + ATP C10H12N5O13P3_C10H12N5O13P3 + Sulfate_SO4 → Adenosine 5'-phosphosulfate_C10H12N5O10PS + Diphosphate_P2HO7 | 3 | 2.7.7.4 | maker_Scaffold_465-augustus-gene-0.66-mRNA-1 protein AED_0.13 eAED_0.13 QI_0|0.87|0.77|1|1|1|9|0|427 | -
AMPDA: AMPC10H12N5O7P+H++H2OH2O=>Ammonium+IMPC10H11N4O8P | AMP C10H12N5O7P_C10H12N5O7P + H+_H + H2O H2O_H2O → Ammonium_NH4 + IMP C10H11N4O8P_C10H11N4O8P | 3 | 3.5.4.6, 3.5.4.17 | maker_Scaffold_126-augustus-gene-0.164-mRNA-1 protein AED_0.15 eAED_0.15 QI_0|0.89|0.85|0.95|0.89|0.8|20|0|873 | -
NDPK2m: ATPC10H12N5O13P3+UDPC9H11N2O12P2=>ADPC10H12N5O10P2+UTPC9H11N2O15P3 | ATP C10H12N5O13P3_C10H12N5O13P3 + UDP C9H11N2O12P2_C9H11N2O12P2 → ADP C10H12N5O10P2_C10H12N5O10P2 + UTP C9H11N2O15P3_C9H11N2O15P3 | 11 | 2.7.4.6 | maker_Scaffold_1758-augustus-gene-0.14-mRNA-1 protein AED_0.20 eAED_0.20 QI_0|0.8|0.5|1|1|1|6|0|191 | -
NDPK7m: ATPC10H12N5O13P3+DCDPC9H12N3O10P2=>DCTPC9H12N3O13P3+ADPC10H12N5O10P2 | ATP C10H12N5O13P3_C10H12N5O13P3 + DCDP C9H12N3O10P2_C9H12N3O10P2 → DCTP C9H12N3O13P3_C9H12N3O13P3 + ADP C10H12N5O10P2_C10H12N5O10P2 | 11 | 2.7.4.6 | maker_Scaffold_1758-augustus-gene-0.14-mRNA-1 protein AED_0.20 eAED_0.20 QI_0|0.8|0.5|1|1|1|6|0|191 | -
NDPK8m: ATPC10H12N5O13P3+DADPC10H12N5O9P2=>DATPC10H12N5O12P3+ADPC10H12N5O10P2 | ATP C10H12N5O13P3_C10H12N5O13P3 + DADP C10H12N5O9P2_C10H12N5O9P2 → DATP C10H12N5O12P3_C10H12N5O12P3 + ADP C10H12N5O10P2_C10H12N5O10P2 | 11 | 2.7.4.6 | maker_Scaffold_1758-augustus-gene-0.14-mRNA-1 protein AED_0.20 eAED_0.20 QI_0|0.8|0.5|1|1|1|6|0|191 | -
NDPK9m: ATPC10H12N5O13P3+IDPC10H11N4O11P2=>ADPC10H12N5O10P2+ITPC10H11N4O14P3 | ATP C10H12N5O13P3_C10H12N5O13P3 + IDP C10H11N4O11P2_C10H11N4O11P2 → ADP C10H12N5O10P2_C10H12N5O10P2 + ITP C10H11N4O14P3_C10H11N4O14P3 | 11 | 2.7.4.6 | maker_Scaffold_1758-augustus-gene-0.14-mRNA-1 protein AED_0.20 eAED_0.20 QI_0|0.8|0.5|1|1|1|6|0|191 | -
NDPK3m: ATPC10H12N5O13P3+CDPC9H12N3O11P2=>ADPC10H12N5O10P2+CTPC9H12N3O14P3 | ATP C10H12N5O13P3_C10H12N5O13P3 + CDP C9H12N3O11P2_C9H12N3O11P2 → ADP C10H12N5O10P2_C10H12N5O10P2 + CTP C9H12N3O14P3_C9H12N3O14P3 | 11 | 2.7.4.6 | maker_Scaffold_1758-augustus-gene-0.14-mRNA-1 protein AED_0.20 eAED_0.20 QI_0|0.8|0.5|1|1|1|6|0|191 | -
NDPK4m: ATPC10H12N5O13P3+DTDPC10H13N2O11P2=>DTTPC10H13N2O14P3+ADPC10H12N5O10P2 | ATP C10H12N5O13P3_C10H12N5O13P3 + DTDP C10H13N2O11P2_C10H13N2O11P2 → DTTP C10H13N2O14P3_C10H13N2O14P3 + ADP C10H12N5O10P2_C10H12N5O10P2 | 11 | 2.7.4.6 | maker_Scaffold_1758-augustus-gene-0.14-mRNA-1 protein AED_0.20 eAED_0.20 QI_0|0.8|0.5|1|1|1|6|0|191 | -
NDPK6m: ATPC10H12N5O13P3+DUDPC9H11N2O11P2=>ADPC10H12N5O10P2+DUTPC9H11N2O14P3 | ATP C10H12N5O13P3_C10H12N5O13P3 + DUDP C9H11N2O11P2_C9H11N2O11P2 → ADP C10H12N5O10P2_C10H12N5O10P2 + DUTP C9H11N2O14P3_C9H11N2O14P3 | 11 | 2.7.4.6 | maker_Scaffold_1758-augustus-gene-0.14-mRNA-1 protein AED_0.20 eAED_0.20 QI_0|0.8|0.5|1|1|1|6|0|191 | -
BPNT2: H2OH2O+3'-Phosphoadenylylsulfate=>Adenosine5'-phosphosulfate+Phosphate | H2O H2O_H2O + 3'-Phosphoadenylyl sulfate_C10H11N5O13P2S → Adenosine 5'-phosphosulfate_C10H12N5O10PS + Phosphate_HPO4 | 3 | 3.1.3.7 | maker_Scaffold_588-augustus-gene-0.31-mRNA-1 protein AED_0.17 eAED_0.17 QI_0|0.8|0.5|0.83|1|1|6|0|266 and genemark_Scaffold_588-abinit-gene-0.8-mRNA-1 protein AED_0.09 eAED_0.09 QI_0|0.6|0.5|0.83|1|1|6|0|210 | -

Genes: maker_Scaffold_465-augustus-gene-0.66-mRNA-1, protein, AED_0.13, eAED_0.13, QI_0|0.87|0.77|1|1|1|9|0|427, genemark_Scaffold_651-abinit-gene-0.33-mRNA-1, AED_0.02, eAED_0.02, QI_0|0.66|0.42|0.85|1|1|7|0|461, maker_Scaffold_1758-augustus-gene-0.14-mRNA-1, AED_0.20, eAED_0.20, QI_0|0.8|0.5|1|1|1|6|0|191, maker_Scaffold_126-augustus-gene-0.164-mRNA-1, AED_0.15, eAED_0.15, QI_0|0.89|0.85|0.95|0.89|0.8|20|0|873, maker_Scaffold_588-augustus-gene-0.31-mRNA-1, AED_0.17, eAED_0.17, QI_0|0.8|0.5|0.83|1|1|6|0|266, genemark_Scaffold_588-abinit-gene-0.8-mRNA-1, AED_0.09, eAED_0.09, QI_0|0.6|0.5|0.83|1|1|6|0|210